Organism: Saccharomyces cerevisiae S288C
Source: YMDB

## Proteins
Probable 1-acyl-sn-glycerol-3-phosphate acyltransferase (SLC1, YDL052C, P33333); Glycerol-3-phosphate O-acyltransferase 1 (GPT1, YBL011W, P32784); Glycerol-3-phosphate O-acyltransferase 2 (GPT2, YKR067W, P36148); Lysophospholipid acyltransferase (ALE1, YOR175C, Q08548); CDP-diacylglycerol--glycerol-3-phosphate 3-phosphatidyltransferase (PGS1, YCL004W, P25578); Phosphatidate cytidylyltransferase (CDS1, YBR029C, P38221); Cardiolipin synthase (CRD1, YDL142C, Q07560); Lipase 5 (TGL5, YOR081C, Q12043); Lipase 4 (TGL4, YKR089C, P36165); Phosphatidylglycerophosphatase GEP4, mitochondrial (GEP4, YHR100C, P38812); Taz1p (N1NWI7); Cld1p (N1P9W4); Mitochondrial distribution and morphology protein 35 (MDM35, YKL053C-A, O60200); Mitochondrial distribution and morphology protein 10 (MDM10, YAL010C, P18409); Maintenance of mitochondrial morphology protein 1 (MMM1, YLL006W, P41800); Mitochondrial distribution and morphology protein 34 (MDM34, YGL219C, P53083); Phosphatidate cytidylyltransferase, mitochondrial (TAM41, YGR046W, P53230); Protein UPS1, mitochondrial (UPS1, YLR193C, Q05776); Lysophosphatidic acid:oleoyl-CoA acyltransferase 1 (LOA1, YPR139C, Q06508); Mitochondrial distribution and morphology protein 12 (MDM12, YOL009C, Q92328)

## Metabolites
Coenzyme A; Glycerol 3-phosphate; Pyrophosphate; LPA(16:0/0:0); Cytidine triphosphate; Palmityl-CoA; Dihydroxyacetone phosphate; Cytidine monophosphate; NADPH; NADP; hexadec-2-enoyl-CoA; palmitoyl-CoA; hydron; water; phosphate; PA(16:0/16:1(9Z)); CL(10:0/10:0/22:1(11Z)/28:1(11Z)); 1-MLCL(0:0/16:0/16:0/16:0); 2-MLCL(16:0/16:0/16:0/0:0); CDP-DG(10:0/10:0); CDP-DG(16:0/16:0); PA(10:0/10:0); Glycerone phosphate; PG(10:0/10:0); PGP(10:0/10:0)

## Reactions of these enzymes among the pathway's metabolites
1. PA(10:0/10:0) + Hydrogen Ion + Cytidine triphosphate => Pyrophosphate + CDP-DG(10:0/10:0); enzyme: Phosphatidate cytidylyltransferase (CDS1), Phosphatidate cytidylyltransferase, mitochondrial (TAM41)
2. CDP-DG(10:0/10:0) + Glycerol 3-phosphate => PGP(10:0/10:0) + hydron + Cytidine monophosphate; enzyme: CDP-diacylglycerol--glycerol-3-phosphate 3-phosphatidyltransferase (PGS1)
3. PGP(10:0/10:0) + water => phosphate + PG(10:0/10:0); enzyme: Phosphatidylglycerophosphatase GEP4, mitochondrial (GEP4)
4. PG(10:0/10:0) + CDP-DG(16:0/16:0) => Cytidine monophosphate + Hydrogen Ion + CL(10:0/10:0/22:1(11Z)/28:1(11Z)); enzyme: Cardiolipin synthase (CRD1)
5. CL(10:0/10:0/22:1(11Z)/28:1(11Z)) => 1-MLCL(0:0/16:0/16:0/16:0); enzyme: Cld1p (N1P9W4)
6. 2-MLCL(16:0/16:0/16:0/0:0) => CL(10:0/10:0/22:1(11Z)/28:1(11Z)); enzyme: Taz1p (N1NWI7)

Pathway: Cardiolipin Biosynthesis CL(10:0/10:0/22:1(11Z)/28:1(11Z)) (PW003681)